Nicotinate and nicotinamide metabolism - Yersinia pestis El Dorado
KEGG pathway ypl00760
Organism: Yersinia pestis El Dorado (Prokaryotes > Bacteria > Enterobacteria > Yersinia)
Projected from a reference pathway through KEGG orthologs, so not all of it need apply to this organism.
Class: Metabolism > Metabolism of cofactors and vitamins

[NAD biosynthesis, aspartate => quinolinate => NAD (module M00115, complete in this genome)]
(1) L-Aspartate => Iminoaspartate. L-Aspartate + Oxygen <=> Iminoaspartate + Hydrogen peroxide (R00481, EC 1.4.3.16). Catalysed by L-aspartate oxidase: nadB (CH46_2394).
(2) Iminoaspartate => Quinolinate. Quinolinate + 2 H2O + Orthophosphate <=> Iminoaspartate + Glycerone phosphate (R04292, EC 2.5.1.72). Catalysed by quinolinate synthase: nadA (CH46_4007).
(3) Quinolinate => Nicotinate D-ribonucleotide. Nicotinate D-ribonucleotide + Diphosphate + CO2 <=> Quinolinate + 5-Phospho-alpha-D-ribose 1-diphosphate (R03348, EC 2.4.2.19). Catalysed by nicotinate-nucleotide pyrophosphorylase (carboxylating): nadC (CH46_1666).
(4) Nicotinate D-ribonucleotide <=> Deamino-NAD+. ATP + Nicotinate D-ribonucleotide <=> Diphosphate + Deamino-NAD+ (R03005, EC 2.7.7.1, 2.7.7.18). Catalysed by nicotinate-nucleotide adenylyltransferase: nadD (CH46_2508); HTH-type transcriptional regulator, transcriptional repressor of NAD biosynthesis genes: nadR (CH46_471).
(5) Deamino-NAD+ => NAD+. ATP + Deamino-NAD+ + L-Glutamine + H2O <=> AMP + Diphosphate + NAD+ + L-Glutamate (R00257, EC 6.3.5.1). Catalysed by NAD+ synthase (glutamine-hydrolysing): nadE (CH46_2191).

[Further reactions]
Succinate semialdehyde => Succinate. Succinate semialdehyde + NAD+ + H2O <=> Succinate + NADH + H+ (R00713, EC 1.2.1.16). Catalysed by succinate-semialdehyde dehydrogenase / glutarate-semialdehyde dehydrogenase: CH46_1482, gabD (CH46_3839).
Succinate semialdehyde => Succinate. Succinate semialdehyde + NADP+ + H2O <=> Succinate + NADPH + H+ (R00714, EC 1.2.1.16, 1.2.1.79). Catalysed by succinate-semialdehyde dehydrogenase / glutarate-semialdehyde dehydrogenase: CH46_1482, gabD.
Nicotinate D-ribonucleotide <=> Nicotinate. Nicotinate D-ribonucleotide + Diphosphate + ADP + Orthophosphate <=> Nicotinate + 5-Phospho-alpha-D-ribose 1-diphosphate + ATP + H2O + H+ (R01724, EC 6.3.4.21). Catalysed by nicotinate phosphoribosyltransferase: pncB (CH46_3714).
Nicotinate D-ribonucleotide => Nicotinate D-ribonucleoside. Nicotinate D-ribonucleotide + H2O <=> Nicotinate D-ribonucleoside + Orthophosphate (R03346, EC 3.1.3.5). Catalysed by 5'-nucleotidase: CH46_2487; 5'/3'-nucleotidase: surE (CH46_1737); 5'-nucleotidase / UDP-sugar diphosphatase: CH46_2007, CH46_2008.
Nicotinate D-ribonucleoside <=> Nicotinate. Nicotinate D-ribonucleoside + Orthophosphate <=> Nicotinate + alpha-D-Ribose 1-phosphate + H+ (R02295, EC 2.4.2.1). Catalysed by purine-nucleoside phosphorylase: xapA (CH46_3961); purine-nucleoside phosphorylase: deoD (CH46_475).
Deamino-NAD+ => Nicotinate D-ribonucleotide. Deamino-NAD+ + H2O <=> AMP + Nicotinate D-ribonucleotide (R03004, EC 3.6.1.22, 3.6.1.9). Catalysed by NAD+ diphosphatase: CH46_1340; nucleoside triphosphate diphosphatase: mazG (CH46_1711).
Nicotinamide => Nicotinate. Nicotinamide + H2O <=> Nicotinate + Ammonia (R01268, EC 3.5.1.19). Catalysed by nicotinamidase/pyrazinamidase: CH46_2953.
NAD+ => Nicotinamide D-ribonucleotide. NAD+ + H2O <=> AMP + Nicotinamide D-ribonucleotide (R00103, EC 3.6.1.22, 3.6.1.9). Catalysed by NAD+ diphosphatase: CH46_1340; nucleoside triphosphate diphosphatase: mazG.
Nicotinamide D-ribonucleotide <=> NAD+. ATP + Nicotinamide D-ribonucleotide <=> Diphosphate + NAD+ (R00137, EC 2.7.7.1, 2.7.7.18). Catalysed by nicotinate-nucleotide adenylyltransferase: nadD; HTH-type transcriptional regulator, transcriptional repressor of NAD biosynthesis genes: nadR.
NAD+ => NADP+. ATP + NAD+ <=> ADP + NADP+ (R00104, EC 2.7.1.23). Catalysed by NAD+ kinase: CH46_4031.
NAD+ <=> NADP+. NADPH + NAD+ <=> NADP+ + NADH (R00112, EC 1.6.1.1). Catalysed by NAD(P) transhydrogenase: CH46_1142.
NAD+ => Nicotinamide. NAD+ + Histone N6-acetyl-L-lysine + H2O <=> Nicotinamide + Histone-L-lysine + O-Acetyl-ADP-ribose + H+ (R10633, EC 2.3.1.286). Catalysed by NAD-dependent protein deacetylase/lipoamidase: CH46_3495.
NAD+ => Nicotinamide. NAD+ + Protein N6-acetyl-L-lysine + H2O <=> Nicotinamide + Protein lysine + O-Acetyl-ADP-ribose + H+ (R10634, EC 2.3.1.286). Catalysed by NAD-dependent protein deacetylase/lipoamidase: CH46_3495.
NAD+ <=> NADP+. NADPH + NAD+ + H+ <=> NADP+ + NADH + H+ (R13176, EC 7.1.1.1). Catalysed by proton-translocating NAD(P)+ transhydrogenase subunit alpha: pntA (CH46_2801); proton-translocating NAD(P)+ transhydrogenase subunit beta: pntB (CH46_2802).
Nicotinamide D-ribonucleotide => Nicotinate D-ribonucleotide. Nicotinamide D-ribonucleotide + H2O <=> Nicotinate D-ribonucleotide + Ammonia (R02322, EC 3.5.1.42). Catalysed by nicotinamide-nucleotide amidase: ygaD (CH46_1787).
Nicotinamide D-ribonucleotide => Nicotinamide-beta-riboside. Nicotinamide D-ribonucleotide + H2O <=> Nicotinamide-beta-riboside + Orthophosphate (R02323, EC 3.1.3.5). Catalysed by 5'-nucleotidase: CH46_2487; 5'/3'-nucleotidase: surE; 5'-nucleotidase / UDP-sugar diphosphatase: CH46_2007, CH46_2008.
Nicotinamide-beta-riboside <=> Nicotinamide. Nicotinamide-beta-riboside + Orthophosphate <=> Nicotinamide + alpha-D-Ribose 1-phosphate (R02294, EC 2.4.2.1). Catalysed by purine-nucleoside phosphorylase: xapA; purine-nucleoside phosphorylase: deoD.
Nicotinamide-beta-riboside => Nicotinamide D-ribonucleotide. ATP + Nicotinamide-beta-riboside <=> ADP + Nicotinamide D-ribonucleotide (R02324, EC 2.7.1.22). Catalysed by HTH-type transcriptional regulator, transcriptional repressor of NAD biosynthesis genes: nadR.

[Modules complete in this genome]
NAD biosynthesis, aspartate => quinolinate => NAD (M00115)
